Ascorbate and aldarate metabolism in an organism or community that the file does not name
Subsystem of allOutput (diCenzo-GC/S_meliloti_pSymA_swapping), a genome-scale metabolic model of an organism or community that the file does not name. It holds 5 reactions and 4 genes.
The model file names no subsystems; reactions are grouped by the subsystem or pathway that their identifiers have in BiGG, VMH, KEGG or MetaCyc, so a group may be only a fragment of its pathway.

1. L-Arabinose:NAD+ 1-oxidoreductase (rxn01289_c0), EC 1.1.1.46
   NAD + L-Arabinose ⇌ NADH + H+ + L-Arabinono-1,4-lactone  (cytosol)
   Genes: unknown gene

2. L-Arabinono-1,4-lactone lactonohydrolase (rxn01830_c0), EC 3.1.1.15
   H2O + L-Arabinono-1,4-lactone ⇌ H+ + L-Arabinonate  (cytosol)
   Genes: unknown gene

3. L-Arabinonate hydro-lyase (rxn01828_c0), EC 4.2.1.25
   L-Arabinonate → H2O + 2-Dehydro-3-deoxy-L-pentonate  (cytosol)
   Genes: Annotated_BL225C.CDS.12217 or ((smb20890))

4. 2-Dehydro-3-deoxy-L-arabinonate hydro-lyase (rxn01633_c0), EC 4.2.1.141, 4.2.1.43
   2-Dehydro-3-deoxy-L-pentonate ⇌ H2O + 2,5-Dioxopentanoate  (cytosol)
   Genes: unknown gene

5. 5-Dehydro-4-deoxy-D-glucarate hydro-lyase (decarboxylating) (rxn01634_c0), EC 4.2.1.41
   H+ + 5-Dehydro-4-deoxy-D-glucarate → H2O + CO2 + 2,5-Dioxopentanoate  (cytosol)
   Genes: Annotated_BL225C.CDS.11804 or ((Annotated_BL225C.CDS.12092))

Genes: Annotated_BL225C.CDS.11804, Annotated_BL225C.CDS.12092, Annotated_BL225C.CDS.12217, smb20890